One subsystem of Path2Models BMID000000142232, a genome-scale metabolic model of Mycoplasma gallisepticum WI01_2001.043-13-2P: 2 reactions and 2 genes.
The model assigns no subsystems; reactions are grouped by the KEGG pathway of their KEGG reaction, so a group may be only a fragment of its pathway. Arrows are two-way because the pipeline did not curate directions.

reaction | equation | compartment | EC | gene rule | PMID
L-Arginine iminohydrolase | H2O + L-argininium(1+) <=> NH4(+) + L-citrulline zwitterion | intracellular | 3.5.3.15, 3.5.3.6 | HFMG01WIA_2513 or HFMG01WIA_3300 | -
L-Arginine,NADPH:oxygen oxidoreductase (nitric-oxide-forming) | 4 H2O + 2 L-citrulline zwitterion + 2 nitric oxide + 3 NADP(+) <=> H(+) + 4 dioxygen + 3 NADPH + 2 L-argininium(1+) | intracellular | 1.14.13.165, 1.14.13.39 | HFMG01WIA_2513 or HFMG01WIA_3300 | -

Subsystem: Arginine and proline metabolism